Pathway: Monobactam biosynthesis - Thalassospira sp. B30-1
KEGG pathway thad00261
Organism: Thalassospira sp. B30-1 (Prokaryotes > Bacteria > Alphaproteobacteria > Thalassospira)
Derived from the reference map by orthology, which does not show that the pathway is active here.
Only part of this genome's gene assignments is listed here.
Class: Metabolism > Biosynthesis of other secondary metabolites

Monobactams are beta-lactam antibiotics containing a monocyclic beta-lactam nucleus, which is structurally different from penicillin and cephalosporin core structures with another fused ring. This diagram shows biosynthesis of nocardicin A, a naturally occurring monobactam, via the pentapeptide formed by condensation of L-4-hydroxyphenylglycine (L-pHPG), L-arginine and L-serine. Other naturally occurring monobactams are also shown but the biosynthetic pathway is not yet fully characterized. Sulfazecin and other 3-aminomonobactamic acid derivatives are derived from serine or threonine, and tabtoxinine-beta-lactam is a phytotoxin. Aztreonam, a synthetic monobactam originally isolated as SQ 26,180 from Chromobacterium violaceum, is the first clinically used monobactam.

Reactions:
- L-Aspartate => 4-Phospho-L-aspartate. ATP + L-Aspartate <=> ADP + 4-Phospho-L-aspartate (R00480, EC 2.7.2.4). Catalysed by aspartate kinase: IT971_10480, IT971_15735.
- Sulfate => Adenylyl sulfate. ATP + Sulfate <=> Diphosphate + Adenylyl sulfate (R00529, EC 2.7.7.4). Catalysed by bifunctional enzyme CysN/CysC: cysN (IT971_13475); sulfate adenylyltransferase subunit 2: cysD (IT971_13470).
